AGORA2 Vibrio parahaemolyticus AN 5034: Folate metabolism
Organism: Vibrio parahaemolyticus AN 5034
30 reactions and 40 genes.

- chorismate + L-glutamine -> 4-amino-4-deoxychorismate + L-glutamate in the cytosol. 4-amino-4-deoxychorismate synthase (EC 2.6.1.85), encoded by 563773.3.1080_21.peg or 563773.3.3509_22.peg or 563773.3.485_21.peg.
- 4-amino-4-deoxychorismate -> 4-Aminobenzoate + H+ + Pyruvate in the cytosol. 4-aminobenzoate synthase (EC 4.1.3.38), encoded by 563773.3.2981.peg.
- 2-Amino-4-hydroxy-6-hydroxymethyl-7,8-dihydropteridine + 4-Aminobenzoate -> Dihydropteroate + H2O in the cytosol. dihydropteroate synthase (EC 2.5.1.15), encoded by (VIPARAN5034_RS14615 or WP_005481601.1) or WP_005457254.1.
- ATP + Dihydropteroate + L-glutamate -> ADP + 7,8-Dihydrofolate + H+ + phosphate in the cytosol. dihydrofolate synthase (EC 6.3.2.12), encoded by 563773.3.2656_11_19.peg.
- 7,8-Dihydrofolate + NADP+ <-> Folate + NADPH in the cytosol. dihydrofolate reductase (EC 1.5.1.3), encoded by VIPARAN5034_RS09170 or WP_005459612.1.
- 7,8-Dihydrofolate + H+ + NADPH <-> NADP+ + 5,6,7,8-Tetrahydrofolate in the cytosol. Dihydrofolate Reductase (EC 1.5.1.3), encoded by 563773.3.1837_12.peg.
- 5-formyltetrahydrofolate(2-) + L-glutamate <-> H+ + N-Formyl-L-glutamate + 5,6,7,8-Tetrahydrofolate in the cytosol. 5-Formyltetrahydrofolate:L-glutamate N-formiminotransferase, encoded by WP_005481155.1 or VIPARAN5034_RS01480.
- ATP + L-glutamate + 5,6,7,8-Tetrahydrofolate -> ADP + H+ + phosphate + Tetrahydrofolyl-[Glu](2) in the cytosol. TetrahydrofolateL-glutamate gamma-ligase (ADP-forming) (EC 6.3.2.17), encoded by 563773.3.2656_11_19.peg.
- ATP + Formate + 5,6,7,8-Tetrahydrofolate -> 10-Formyltetrahydrofolate + ADP + phosphate in the cytosol. Formate-Tetrahydrofolate Ligase (EC 6.3.2.17), encoded by WP_005479111.1 or VIPARAN5034_RS07175.
- 10-Formyltetrahydrofolate + ATP + 4 L-glutamate -> 10-formyltetrahydrofolate-[Glu](5) + ADP + 3 H2O + H+ + phosphate in the cytosol. Folylpolyglutamate Synthetase (10Fthf) (EC 6.3.2.17), encoded by VIPARAN5034_RS13330 and VIPARAN5034_RS13330.
- 10-Formyltetrahydrofolate + H2O -> Formate + H+ + 5,6,7,8-Tetrahydrofolate in the cytosol. formyltetrahydrofolate deformylase (EC 3.5.1.10), encoded by WP_005478783.1 or VIPARAN5034_RS10180.
- 5-Formiminotetrahydrofolate + L-glutamate <-> N-Formimidoyl-L-glutamate + H+ + 5,6,7,8-Tetrahydrofolate in the cytosol. Glutamate formiminotransferase (EC 2.1.2.5) @ Glutamate formyltransferase, encoded by WP_005481155.1 or VIPARAN5034_RS01480.
- Glycine + NAD+ + 5,6,7,8-Tetrahydrofolate -> CO2 + 5,10-Methylenetetrahydrofolate + NADH + Ammonium in the cytosol. Glycine Cleavage System (EC 2.1.2.10), encoded by VIPARAN5034_RS03320 or WP_005457769.1 or WP_005480657.1.
- 5-Methyltetrahydrofolate + NADP+ <-> 2 H+ + 5,10-Methylenetetrahydrofolate + NADPH in the cytosol. methylenetetrahydrofolate reductase NADPH2 (EC 1.5.1.20), encoded by WP_005490588.1 or VIPARAN5034_RS16285.
- 5,10-Methylenetetrahydrofolate + NADP+ <-> 5,10-Methenyltetrahydrofolate + NADPH in the cytosol. Methylenetetrahydrofolate Dehydrogenase (NADP) (EC 1.5.1.5), encoded by VIPARAN5034_RS01280 and VIPARAN5034_RS01280.
- 5-formyltetrahydrofolate(2-) + H+ <-> H2O + 5,10-Methenyltetrahydrofolate in the cytosol. aminomethyltransferase, encoded by WP_005480657.1 or WP_005457769.1 or VIPARAN5034_RS03320.
- H2O + 5,10-Methenyltetrahydrofolate <-> 10-Formyltetrahydrofolate + H+ in the cytosol. Methenyltetrahydrofolate Cyclohydrolase (EC 3.5.4.9), encoded by (VIPARAN5034_RS07175 or WP_005479111.1) or (VIPARAN5034_RS01280 and VIPARAN5034_RS01280).
- N2-Formyl-N1-(5-phospho-D-ribosyl)glycinamide + 2 H+ + 5,6,7,8-Tetrahydrofolate <-> N1-(5-Phospho-D-ribosyl)glycinamide + H2O + 5,10-Methenyltetrahydrofolate in the cytosol. rxn03005, encoded by VIPARAN5034_RS03320 or WP_005480657.1 or WP_005457769.1.
- 2-Amino-4-hydroxy-6-hydroxymethyl-7,8-dihydropteridine diphosphate + 4-Aminobenzoate -> Dihydropteroate + Diphosphate in the cytosol. dihydropteroate synthase (EC 2.5.1.15), encoded by 563773.3.2885.peg.
- 7,8-dihydroneopterin 3-triphosphate(4-) + 3 H2O -> Dihydroneopterin + 2 H+ + 3 phosphate in the cytosol. alkaline phosphatase (Dihydroneopterin) (EC 3.1.3.1), encoded by VIPARAN5034_RS13450 or VIPARAN5034_RS05975 or VIPARAN5034_RS20915 or WP_005482618.1 or WP_005462598.1 or WP_005479531.1 or WP_005463736.1 or VIPARAN5034_RS18265.
- Dihydroneopterin -> 2-Amino-4-hydroxy-6-hydroxymethyl-7,8-dihydropteridine + glycolaldehyde in the cytosol. dihydroneopterin aldolase (EC 4.1.2.25), encoded by 563773.3.1908_7.peg.
- 2-Amino-4-hydroxy-6-hydroxymethyl-7,8-dihydropteridine + ATP -> 2-Amino-4-hydroxy-6-hydroxymethyl-7,8-dihydropteridine diphosphate + AMP + H+ in the cytosol. 2-amino-4-hydroxy-6-hydroxymethyldihydropteridine diphosphokinase (EC 2.7.6.3), encoded by 563773.3.1909.peg or 563773.3.2843.peg.
- meso-2,6-Diaminoheptanedioate + H2O + NADP+ <-> H+ + L-2-Amino-6-oxopimelate + NADPH + Ammonium in the cytosol. Meso-diaminopimelate D-dehydrogenase (EC 1.4.1.16), encoded by 563773.3.1944.peg.
- 7,8-dihydroneopterin 3-triphosphate(4-) + H2O -> Dihydroneopterin monophosphate + H+ + Diphosphate in the cytosol. Dihydroneopterin triphosphate pyrophosphatase (EC 3.6.1.-), no gene assigned.
- Dihydroneopterin monophosphate + H2O -> Dihydroneopterin + phosphate in the cytosol. Dihydroneopterin monophosphate dephosphorylase (EC 3.6.1.-), no gene assigned.
- 5-formyltetrahydrofolate(2-) + ATP -> ADP + 5,10-Methenyltetrahydrofolate + phosphate in the cytosol. 5-Formethyltetrahydrofolate Cyclo-Ligase (EC 6.3.3.2), encoded by WP_024699283.1 or VIPARAN5034_RS13960.
- GTP + H2O -> Formamidopyrimidine nucleoside triphosphate in the cytosol. GTP 7, 8-8, 9-Dihydrolase (EC 3.5.4.16), encoded by VIPARAN5034_RS18725.
- Formamidopyrimidine nucleoside triphosphate + H2O -> 2,5-Diaminopyrimidine nucleoside triphosphate + Formate + H+ in the cytosol. Formamidopyrimidine Nucleoside Triphosphate 7, 8-8, 9-Dihydrolase (EC 3.5.4.16), encoded by VIPARAN5034_RS18725.
- 2,5-Diaminopyrimidine nucleoside triphosphate -> 2,5-Diamino-6-(5-triphosphoryl-3,4-trihydroxy-2-oxopentyl)- amino-4-oxopyrimidine in the cytosol. GTP 7, 8-8, 9-Dihydrolase (EC 3.5.4.16), encoded by VIPARAN5034_RS18725.
- 7,8-dihydroneopterin 3-triphosphate(4-) + H2O -> 2,5-Diamino-6-(5-triphosphoryl-3,4-trihydroxy-2-oxopentyl)- amino-4-oxopyrimidine in the cytosol. 2-Amino-4-Hydroxy-6- (Erythro-1, 2, 3-Trihydroxypropyl) Dihydropteridine Triphosphate 7, 8-8, 9-Dihydrolase (EC 3.5.4.16), encoded by VIPARAN5034_RS18725.